One subsystem of new_model_v2 (LewisLabUCSD/celegans_reconciliation), a genome-scale metabolic model of an organism or community that the file does not name: 5 reactions and 3 genes.

1. Phosphoribosylamine--glycine ligase, EC 6.3.4.13
   ATP + 5-Phospho-beta-D-ribosylamine + Glycine -> ADP + 2 H+ + Phosphate + N1-(5-Phospho-D-ribosyl)glycinamide  (cytosol)
   Genes: F38B6.4
   Note: proteins: F38B6.4

2. Phosphoribosylglycinamide formyltransferase, EC 2.1.2.2
   N1-(5-Phospho-D-ribosyl)glycinamide + 10-Formyltetrahydrofolate <-> H+ + 5,6,7,8-Tetrahydrofolate + N2-Formyl-N1-(5-phospho-D-ribosyl)glycinamide  (cytosol)
   Genes: F38B6.4
   Note: proteins: F38B6.4

3. phosphoribosylformylglycinamidine synthetase, EC 6.3.5.3
   ATP + H2O + L-Glutamine + N2-Formyl-N1-(5-phospho-D-ribosyl)glycinamide -> ADP + 2 H+ + Phosphate + L-Glutamate + 2-(Formamido)-N1-(5-phospho-D-ribosyl)acetamidine  (cytosol)
   Genes: F10F2.2
   Note: proteins: F10F2.2

4. phosphoribosylformylglycinamidine cyclo-ligase, EC 6.3.3.1
   ATP + 2-(Formamido)-N1-(5-phospho-D-ribosyl)acetamidine -> ADP + 2 H+ + Phosphate + 5-amino-1-(5-phospho-D-ribosyl)imidazole  (cytosol)
   Genes: F38B6.4
   Note: proteins: F38B6.4

5. Amidophosphoribosyltransferase, EC 2.4.2.14
   Diphosphate + L-Glutamate + 5-Phospho-beta-D-ribosylamine <-> H2O + 5-Phospho-alpha-D-ribose 1-diphosphate + L-Glutamine  (cytosol)
   Genes: T04A8.5
   Note: proteins: T04A8.5

Genes: T04A8.5, F10F2.2, F38B6.4

Subsystem: purine metabolism, 5-aminoimidazole ribonucleotide biosynthesis